KBase model GCF_000190575.1: Alanine, aspartate and glutamate metabolism
Organism: Phocaeicola salanitronis DSM 18170
13 reactions and 19 genes.
The model file names no subsystems; reactions are grouped by the subsystem or pathway that their identifiers have in BiGG, VMH, KEGG or MetaCyc, so a group may be only a fragment of its pathway.

1. L-Aspartic acid:oxygen oxidoreductase (deaminating) (rxn00262_c0), EC 1.4.3.16, 1.4.3.2
   H2O + O2 + L-Aspartate → NH3 + H2O2 + Oxaloacetate  (cytosol)
   Genes: BACSA_RS12170
   KEGG R00357

2. L-Aspartate:2-oxoglutarate aminotransferase (rxn00260_c0), EC 2.6.1.1
   2-Oxoglutarate + L-Aspartate ⇌ L-Glutamate + Oxaloacetate  (cytosol)
   Genes: BACSA_RS04560 and BACSA_RS16575 and BACSA_RS04665 and BACSA_RS14655
   KEGG R00355

3. L-glutamine:D-fructose-6-phosphate isomerase (deaminating) (rxn00555_c0), EC 2.6.1.16
   L-Glutamine + D-fructose-6-phosphate ⇌ L-Glutamate + D-Glucosamine phosphate  (cytosol)
   Genes: BACSA_RS03495
   KEGG R00768

4. L-Glutamate:NAD+ oxidoreductase (deaminating) (rxn00182_c0), EC 1.4.1.2, 1.4.1.3, 1.4.1.4
   H2O + NAD + L-Glutamate ⇌ NADH + NH3 + 2-Oxoglutarate + H+  (cytosol)
   Genes: BACSA_RS08225 and BACSA_RS08080
   KEGG R00243

5. L-Glutamate:NADP+ oxidoreductase (deaminating) (rxn00184_c0), EC 1.4.1.3, 1.4.1.4
   H2O + NADP + L-Glutamate ⇌ NADPH + NH3 + 2-Oxoglutarate + H+  (cytosol)
   Genes: BACSA_RS08225
   KEGG R00248

6. L-Glutamate:NADP+ oxidoreductase (transaminating) (rxn00085_c0), EC 1.4.1.13
   NADP + 2 L-Glutamate ⇌ NADPH + 2-Oxoglutarate + L-Glutamine + H+  (cytosol)
   Genes: BACSA_RS13605 and BACSA_RS00700 and BACSA_RS13600 and BACSA_RS09060
   KEGG R00114

7. L-aspartate:L-glutamine amido-ligase (AMP-forming) (rxn00416_c0), EC 6.3.5.4
   H2O + ATP + L-Aspartate + L-Glutamine → PPi + AMP + L-Glutamate + 2 H+ + L-Asparagine  (cytosol)
   Genes: BACSA_RS13595
   KEGG R00578

8. L-Glutamate:ammonia ligase (ADP-forming) (rxn00187_c0), EC 6.3.1.2
   ATP + NH3 + L-Glutamate → ADP + Phosphate + L-Glutamine + H+  (cytosol)
   Genes: BACSA_RS03470 and BACSA_RS06655
   KEGG R00253

9. L-Glutamine amidohydrolase (rxn00189_c0), EC 3.5.1.2, 3.5.1.38, 6.3.5.4
   H2O + L-Glutamine → NH3 + L-Glutamate  (cytosol)
   Genes: BACSA_RS04850
   KEGG R00256

10. L-Alanine:2-oxoglutarate aminotransferase (rxn00191_c0), EC 2.6.1.2
   Pyruvate + L-Glutamate → 2-Oxoglutarate + L-Alanine  (cytosol)
   KEGG R00258

11. L-Aspartate:ammonia ligase (AMP-forming) (rxn00340_c0), EC 6.3.1.1, 6.3.5.4
   ATP + NH3 + L-Aspartate → PPi + AMP + 2 H+ + L-Asparagine  (cytosol)
   Genes: BACSA_RS00280
   KEGG R00483

12. L-Citrulline:L-aspartate ligase (AMP-forming) (rxn01434_c0), EC 6.3.4.5
   ATP + L-Aspartate + Citrulline ⇌ PPi + AMP + 2 H+ + L-Argininosuccinate  (cytosol)
   Genes: BACSA_RS14320
   KEGG R01954

13. 2-(Nomega-L-arginino)succinate arginine-lyase (fumarate-forming) (rxn00802_c0), EC 4.3.2.1
   L-Argininosuccinate ⇌ L-Arginine + Fumarate  (cytosol)
   Genes: BACSA_RS10400
   KEGG R01086